starch biosynthesis in an organism or community that the file does not name
Subsystem of CAG-269_sp944387495 (ParkinsonLab/Chicken_microbiome), a genome-scale metabolic model of an organism or community that the file does not name. It holds 11 reactions and 3 genes.

reaction | equation | compartment | EC | gene rule | PMID
alpha-D-Glucose 1-phosphate 1,6-phosphomutase | Glucose-1-phosphate <-> D-glucose-6-phosphate | cytosol | 5.4.2.2, 2.7.5.1 | k141_226_7813_9384 | -
D-glucose-6-phosphate aldose-ketose-isomerase | D-glucose-6-phosphate <-> D-fructose-6-phosphate | cytosol | 5.3.1.9 | k141_53_2144_876 | -
beta-D-Glucose 6-phosphate ketol-isomerase | beta-D-Glucose 6-phosphate <-> D-fructose-6-phosphate | cytosol | 5.3.1.9 | k141_53_2144_876 | -
alpha-D-Glucose 6-phosphate ketol-isomerase | D-glucose-6-phosphate <-> beta-D-Glucose 6-phosphate | cytosol | 5.3.1.9 | k141_53_2144_876 | -
alpha-D-glucose 1,6-phosphomutase | Glucose-1-phosphate <-> beta-D-Glucose 6-phosphate | cytosol | 5.4.2.2, 2.7.5.1 | k141_226_7813_9384 | -
D-Ribose 1,5-phosphomutase | Ribose 1-phosphate <-> ribose-5-phosphate | cytosol | 5.4.2.2, 2.7.5.1 | k141_226_7813_9384 | -
alpha-D-Hexose 1-phosphate 1,6-phosphomutase | alpha-D-Hexose 1-phosphate <-> alpha-D-Hexose 6-phosphate | cytosol | 5.4.2.2, 2.7.5.1 | k141_226_7813_9384 | -
1,4-alpha-glucan branching enzyme (glycogen -> bglycogen) | branching glycogen -> Glycogen | cytosol | 2.4.1.18 | k141_338_3789_5348 | -
1,4-alpha-glucan branching enzyme | Amylose <-> Glycogen | cytosol | 2.4.1.18 | k141_338_3789_5348 | -
D-Ribose 1,5-phosphomutase | Ribose 1-phosphate <-> alpha-D-Ribose 5-phosphate | cytosol | 5.4.2.2, 2.7.5.1 | k141_226_7813_9384 | -
alpha-D-Glucose 6-phosphate ketol-isomerase | 6-O-phosphonato-alpha-D-glucopyranose <-> 6-O-phosphonato-beta-D-fructofuranose | cytosol | 5.3.1.9 | k141_53_2144_876 | -

Genes: k141_53_2144_876, k141_226_7813_9384, k141_338_3789_5348